MD3_refined (SystemsBioinformatics/pub-data): PHAs Metabolism
Organism: Lactiplantibacillus plantarum WCFS1
7 reactions and 1 gene.

1. DPHAPC141
   C14:1-Medium-chain length Polyhydroxyalkanoate. + CoA -> (R)-3-hydroxy-cis-myristol-7-eoyl-CoA + Medium-chain length Polyhydroxyalkanoate growing.  (cytosol)
   Genes: lp_0088

2. DPHAPC140
   C14:0-Medium-chain length Polyhydroxyalkanoate. + CoA -> (R)-3-hydroxytetradecanoyl-coa + Medium-chain length Polyhydroxyalkanoate growing.  (cytosol)
   Genes: lp_0088

3. DPHAPC100
   C10:0-Medium-chain length Polyhydroxyalkanoate. + CoA -> (R)-Hydroxydecanoyl-CoA + Medium-chain length Polyhydroxyalkanoate growing.  (cytosol)
   Genes: lp_0088

4. DPHAPC80
   C8:0-Medium-chain length Polyhydroxyalkanoate. + CoA -> (R)-Hydroxyoctanoyl-CoA + Medium-chain length Polyhydroxyalkanoate growing.  (cytosol)
   Genes: lp_0088

5. DPHAPC121
   C12:1-Medium-chain length Polyhydroxyalkanoate. + CoA -> (R)-Hydroxydodecanoyl-5-en-CoA + Medium-chain length Polyhydroxyalkanoate growing.  (cytosol)
   Genes: lp_0088

6. DPHAPC120
   C12:0-Medium-chain length Polyhydroxyalkanoate. + CoA -> (R)-3-Hydroxydodecanoyl-CoA + Medium-chain length Polyhydroxyalkanoate growing.  (cytosol)
   Genes: lp_0088

7. DPHAPC60
   C6:0-Medium-chain length Polyhydroxyalkanoate + CoA -> (R)-Hydroxyhexanoyl-CoA + Medium-chain length Polyhydroxyalkanoate growing.  (cytosol)
   Genes: lp_0088